Integrated stress response (ISR) signaling pathway - Curtobacterium sp. 458
KEGG pathway curb04156
Organism: Curtobacterium sp. 458 (Prokaryotes > Bacteria > Actinomycetota > Curtobacterium)
Projected from a reference pathway through KEGG orthologs, so not all of it need apply to this organism.
Only part of this genome's gene assignments is listed here.
Class: Cellular Processes > Cell growth and death

## Genes
- dnaK (QPJ90_02530): molecular chaperone DnaK [K04043]
- groL (QPJ90_07115): chaperonin GroEL [K04077; EC 5.6.1.7]
